Cardiolipin Biosynthesis CL(i-12:0/18:0/23:0/25:0) (SMP0697587)

Organism: Rattus norvegicus
Category: Metabolite Pathway / Metabolic
Propagated by homology from SMP0239955

Description:
Cardiolipin (CL) is an important component of the inner mitochondrial membrane where it constitutes about 20% of the total lipid composition. It is essential for the optimal function of numerous enzymes that are involved in mitochondrial energy metabolism (Wikipedia). Cardiolipin biosynthesis occurs mainly in the mitochondria, but there also exists an alternative synthesis route for CDP-diacylglycerol that takes place in the endoplasmic reticulum. This second route may supplement this pathway. All membrane-localized enzymes are coloured dark green in the image. First, dihydroxyacetone phosphate (or glycerone phosphate) from glycolysis is used by the cytosolic enzyme glycerol-3-phosphate dehydrogenase [NAD(+)] to synthesize sn-glycerol 3-phosphate. Second, the mitochondrial outer membrane enzyme glycerol-3-phosphate acyltransferase esterifies an acyl-group to the sn-1 position of sn-glycerol 3-phosphate to form 1-acyl-sn-glycerol 3-phosphate (lysophosphatidic acid or LPA). Third, the enzyme 1-acyl-sn-glycerol-3-phosphate acyltransferase converts LPA into phosphatidic acid (PA or 1,2-diacyl-sn-glycerol 3-phosphate) by esterifying an acyl-group to the sn-2 position of the glycerol backbone. PA is then transferred to the inner mitochondrial membrane to continue cardiolipin synthesis. Fourth, magnesium-dependent phosphatidate cytidylyltransferase catalyzes the conversion of PA into CDP-diacylglycerol. Fifth, CDP-diacylglycerol--glycerol-3-phosphate 3-phosphatidyltransferase synthesizes phosphatidylglycerophosphate (PGP). Sixth, phosphatidylglycerophosphatase and protein-tyrosine phosphatase dephosphorylates PGP to form phosphatidylglycerol (PG). Last, cardiolipin synthase catalyzes the synthesis of cardiolipin by transferring a phosphatidyl group from a second CDP-diacylglycerol to PG. It requires a divalent metal cation cofactor.

References:
PMID 15057822, PMID 22673903, PMID 15489334, PMID 15632090